One subsystem of draft (petemeng/metagenomics-best-practices), a genome-scale metabolic model of an organism or community that the file does not name: 11 reactions and 12 genes.
The model file names no subsystems; reactions are grouped by the subsystem or pathway that their identifiers have in BiGG, VMH, KEGG or MetaCyc, so a group may be only a fragment of its pathway.

- Folate + Nicotinamide adenine dinucleotide phosphate - reduced + H+ => 7,8-Dihydrofolate + Nicotinamide adenine dinucleotide phosphate in the cytosol. Folate reductase (EC 1.5.1.3), encoded by TRUNC_070__k141_21507_143.
- Glycolaldehyde + H2O + Nicotinamide adenine dinucleotide => Glycolate + 2 H+ + Nicotinamide adenine dinucleotide - reduced in the cytosol. Glycolaldehyde dehydrogenase (EC 1.2.1.21), no gene assigned.
- Glycine + Nicotinamide adenine dinucleotide + 5,6,7,8-Tetrahydrofolate => CO2 + 5,10-Methylenetetrahydrofolate + Nicotinamide adenine dinucleotide - reduced + Ammonium in the cytosol. Glycine Cleavage System (EC 1.4.4.2, 1.8.1.4, 2.1.2.10), encoded by TRUNC_070__k141_22112_46 or (TRUNC_070__k141_21507_100 and TRUNC_070__k141_21507_101) or (TRUNC_070__k141_21507_102 and TRUNC_070__k141_22112_46) or (TRUNC_070__k141_21507_102 and TRUNC_070__k141_21507_103 and TRUNC_070__k141_38696_35).
- 5,10-Methylenetetrahydrofolate + Nicotinamide adenine dinucleotide phosphate <=> 5,10-Methenyltetrahydrofolate + Nicotinamide adenine dinucleotide phosphate - reduced in the cytosol. Methylenetetrahydrofolate dehydrogenase (NADP) (EC 1.5.1.5), encoded by TRUNC_070__k141_31077_36.
- H2O + 5,10-Methenyltetrahydrofolate <=> 10-Formyltetrahydrofolate + H+ in the cytosol. Methenyltetrahydrofolate cyclohydrolase (EC 1.5.1.15, 3.5.4.9), encoded by TRUNC_070__k141_31077_36.
- H2O + 5,10-Methenyltetrahydrofolate => 5-Formyltetrahydrofolate + H+ in the cytosol. Tetrahydrofolate aminomethyltransferase (EC 2.1.2.10), encoded by TRUNC_070__k141_50134_90.
- 5-Formyltetrahydrofolate + ATP => ADP + 5,10-Methenyltetrahydrofolate + Phosphate in the cytosol. 5 formethyltetrahydrofolate cyclo ligase (EC 6.3.3.2), encoded by TRUNC_070__k141_20443_95.
- 2 H+ + 5,10-Methylenetetrahydrofolate + Nicotinamide adenine dinucleotide - reduced => 5-Methyltetrahydrofolate + Nicotinamide adenine dinucleotide in the cytosol. 5,10-methylenetetrahydrofolate reductase (NADH) (EC 1.5.1.20), encoded by TRUNC_070__k141_21507_49.
- 2 H+ + 5,10-Methylenetetrahydrofolate + Nicotinamide adenine dinucleotide phosphate - reduced => 5-Methyltetrahydrofolate + Nicotinamide adenine dinucleotide phosphate in the cytosol. 5 10 methylenetetrahydrofolatereductase  NADPH (EC 1.5.1.20), encoded by TRUNC_070__k141_21507_49.
- 2 Amino 4 hydroxy 6 hydroxymethyl 7 8 dihydropteridine + ATP => 2 Amino 4 hydroxy 6 hydroxymethyl 7 8 dihydropteridine diphosphate + AMP + H+ in the cytosol. 2-amino-4-hydroxy-6-hydroxymethyldihydropteridine diphosphokinase, encoded by TRUNC_070__k141_20443_108.
- 2 Amino 4 hydroxy 6 hydroxymethyl 7 8 dihydropteridine diphosphate + 4-Aminobenzoate => Dihydropteroate + Diphosphate in the cytosol. Dihydropteroate synthase (EC 2.5.1.15), no gene assigned.

Subsystem: Folate Metabolism